GCF_000008765.1-checkpoint (canc1993/cheshire-gapfilling): Alanine and Aspartate Metabolism
Organism: an organism or community that the file does not name
11 reactions and 18 genes.
The model file names no subsystems; reactions are grouped by the subsystem or pathway that their identifiers have in BiGG, VMH, KEGG or MetaCyc, so a group may be only a fragment of its pathway.

- L-Alanine <=> D-Alanine in the cytosol. Alanine racemase (EC 5.1.1.1), encoded by G_NP_347132_1 or NP_349923.1.
- 2-Oxoglutarate + L-Alanine <=> L-Glutamate + Pyruvate in the cytosol. L-alanine transaminase (EC 2.6.1.2), encoded by G_NP_346661_1 or NP_347015.1 or NP_347637.1 or NP_348341.1 or NP_348444.1.
- 2-Oxoglutarate + L-Aspartate <=> L-Glutamate + Oxaloacetate in the cytosol. Aspartate transaminase (EC 2.6.1.1), encoded by G_NP_346661_1 or NP_346862.1 or NP_347637.1 or NP_348341.1 or NP_348444.1 or NP_349436.1.
- L-Alanine + Oxaloacetate <=> L-Aspartate + Pyruvate in the cytosol. E L-alanine-alpha-keto acid aminotransferase (EC 2.6.1.12), encoded by NP_346661.1.
- L-Aspartate + ATP + L-Glutamine + H2O => AMP + L-Asparagine + L-Glutamate + H+ + Diphosphate in the cytosol. Asparagine synthase (glutamine-hydrolysing) (EC 6.3.5.4), encoded by G_NP_348020_1 or NP_348860.1 or NP_348866.1.
- L-Asparagine + H2O => L-Aspartate + Ammonium in the cytosol. L-asparaginase (EC 3.5.1.38), encoded by NP_348340.1.
- L-Aspartate + ATP + Ammonium => AMP + L-Asparagine + H+ + Diphosphate in the cytosol. Asparagine synthetase (EC 6.3.1.1), encoded by NP_348340.1.
- L-Aspartate + H2O + O2 => Hydrogen peroxide + Ammonium + Oxaloacetate in the cytosol. L-aspartate oxidase (EC 1.4.3.2), encoded by NP_347660.1.
- L-Aspartate => Fumarate + Ammonium in the cytosol. L-aspartase (EC 4.3.1.1), encoded by G_NP_346915_1 or NP_348278.1.
- 4-Phospho-L-aspartate + H+ + NADPH => L-Aspartate 4-semialdehyde + NADP+ + Phosphate in the cytosol. Aspartate semialdehyde dehydrogenase  irreversible (EC 1.2.1.11), encoded by NP_347207.1.
- L-Asparagine + H2O => L-Aspartate + Ammonium in the periplasm. L-asparaginase (EC 3.5.1.38), encoded by NP_348340.1.